Biosynthesis of nucleotide sugars - Leuconostoc gasicomitatum
KEGG pathway lgs01250
Organism: Leuconostoc gasicomitatum (Prokaryotes > Bacteria > Bacilli > Leuconostoc)
Projected from a reference pathway through KEGG orthologs, so not all of it need apply to this organism.
Class: Pathway map

## UDP-MurNAc biosynthesis, Fru-6P => UDP-MurNAc (module M00995, complete in this genome)
1. D-Fructose 6-phosphate => D-Glucosamine 6-phosphate. L-Glutamine + D-Fructose 6-phosphate <=> L-Glutamate + D-Glucosamine 6-phosphate (R00768, EC 2.6.1.16). Catalysed by glutamine---fructose-6-phosphate transaminase (isomerizing): glmS (LEGAS_1188).
2. D-Glucosamine 6-phosphate => alpha-D-Glucosamine 1-phosphate. alpha-D-Glucosamine 1-phosphate <=> D-Glucosamine 6-phosphate (R02060, EC 5.4.2.10). Catalysed by phosphoglucosamine mutase: glmM (LEGAS_0607).
3. alpha-D-Glucosamine 1-phosphate => N-Acetyl-alpha-D-glucosamine 1-phosphate. Acetyl-CoA + alpha-D-Glucosamine 1-phosphate <=> CoA + N-Acetyl-alpha-D-glucosamine 1-phosphate (R05332, EC 2.3.1.157). Catalysed by bifunctional UDP-N-acetylglucosamine pyrophosphorylase / glucosamine-1-phosphate N-acetyltransferase: glmU (LEGAS_0508).
4. N-Acetyl-alpha-D-glucosamine 1-phosphate => UDP-N-acetyl-alpha-D-glucosamine. UTP + N-Acetyl-alpha-D-glucosamine 1-phosphate <=> Diphosphate + UDP-N-acetyl-alpha-D-glucosamine (R00416, EC 2.7.7.23). Catalysed by bifunctional UDP-N-acetylglucosamine pyrophosphorylase / glucosamine-1-phosphate N-acetyltransferase: glmU.
5. UDP-N-acetyl-alpha-D-glucosamine => UDP-N-acetyl-3-(1-carboxyvinyl)-D-glucosamine. Phosphoenolpyruvate + UDP-N-acetyl-alpha-D-glucosamine <=> UDP-N-acetyl-3-(1-carboxyvinyl)-D-glucosamine + Orthophosphate (R00660, EC 2.5.1.7). Catalysed by UDP-N-acetylglucosamine 1-carboxyvinyltransferase: murA2 (LEGAS_1444).
6. UDP-N-acetyl-3-(1-carboxyvinyl)-D-glucosamine => UDP-N-acetylmuramate. UDP-N-acetylmuramate + NAD+ <=> UDP-N-acetyl-3-(1-carboxyvinyl)-D-glucosamine + NADH + H+ (R03191, EC 1.3.1.98). Catalysed by UDP-N-acetylmuramate dehydrogenase: murB (LEGAS_0603). Alternatively: UDP-N-acetylmuramate + NADP+ <=> UDP-N-acetyl-3-(1-carboxyvinyl)-D-glucosamine + NADPH + H+ (R03192, EC 1.3.1.98). Catalysed by UDP-N-acetylmuramate dehydrogenase: murB.

## UDP-Glc biosynthesis, Glc => UDP-Glc (module M00549, complete in this genome)
1. alpha-D-Glucose => alpha-D-Glucose 6-phosphate. ATP + alpha-D-Glucose <=> ADP + alpha-D-Glucose 6-phosphate (R01786, EC 2.7.1.2). Catalysed by glucokinase: glcK (LEGAS_0754).
2. alpha-D-Glucose 6-phosphate => D-Glucose 1-phosphate. D-Glucose 1-phosphate <=> alpha-D-Glucose 6-phosphate (R00959, EC 5.4.2.2). Catalysed by phosphoglucomutase: pgm (LEGAS_0668).
3. D-Glucose 1-phosphate => UDP-glucose. UTP + D-Glucose 1-phosphate <=> Diphosphate + UDP-glucose (R00289, EC 2.7.7.9). Catalysed by UTP--glucose-1-phosphate uridylyltransferase: galU (LEGAS_0661).

## UDP-Gal biosynthesis, Gal => UDP-Gal (module M00554, complete in this genome)
1. alpha-D-Galactose => alpha-D-Galactose 1-phosphate. ATP + alpha-D-Galactose <=> ADP + alpha-D-Galactose 1-phosphate (R01092, EC 2.7.1.6). Catalysed by galactokinase: galK (LEGAS_0558).
2. alpha-D-Galactose 1-phosphate => UDP-alpha-D-galactose. UDP-glucose + alpha-D-Galactose 1-phosphate <=> D-Glucose 1-phosphate + UDP-alpha-D-galactose (R00955, EC 2.7.7.12). Catalysed by UDPglucose--hexose-1-phosphate uridylyltransferase: galT (LEGAS_0559).

## UDP-Galf biosynthesis, UDP-Glc => UDP-Galf (module M01004, complete in this genome)
1. UDP-glucose <=> UDP-alpha-D-galactose (R00291, EC 5.1.3.2). Catalysed by UDP-glucose 4-epimerase: galE (LEGAS_0372).
2. UDP-alpha-D-galactose <=> UDP-alpha-D-galactofuranose (R00505, EC 5.4.99.9). Catalysed by UDP-galactopyranose mutase: glf (LEGAS_0759).

## CMP-KDO biosynthesis, ribulose-5P => CMP-KDO (module M00063, partly present)
1. D-Ribulose 5-phosphate => D-Arabinose 5-phosphate. D-Arabinose 5-phosphate <=> D-Ribulose 5-phosphate (R01530, EC 5.3.1.13). Catalysed by arabinose-5-phosphate isomerase: kdsD (LEGAS_0937).
2. D-Arabinose 5-phosphate => 3-Deoxy-D-manno-octulosonate 8-phosphate. 3-Deoxy-D-manno-octulosonate 8-phosphate + Orthophosphate <=> Phosphoenolpyruvate + D-Arabinose 5-phosphate + H2O (R03254, EC 2.5.1.55). Catalysed by 2-dehydro-3-deoxyphosphooctonate aldolase (KDO 8-P synthase): kdsA (LEGAS_0938).
3. 3-Deoxy-D-manno-octulosonate 8-phosphate => 3-Deoxy-D-manno-octulosonate. Reaction R03350. No gene is listed for this step.
4. 3-Deoxy-D-manno-octulosonate => CMP-3-deoxy-D-manno-octulosonate. Reaction R03351. No gene is listed for this step.

## Further reactions
  D-Fructose 6-phosphate <=> D-Mannose 6-phosphate. D-Mannose 6-phosphate <=> D-Fructose 6-phosphate (R00772, EC 5.3.1.8). Catalysed by mannose-6-phosphate isomerase: manA (LEGAS_0415).
  dTDP-4-dehydro-beta-L-rhamnose => dTDP-L-rhamnose. dTDP-L-rhamnose + NADP+ <=> dTDP-4-dehydro-beta-L-rhamnose + NADPH + H+ (R02777, EC 1.1.1.133). Catalysed by dTDP-4-dehydrorhamnose reductase: rfbD (LEGAS_0711).
  alpha-D-Glucose 6-phosphate <=> D-Fructose 6-phosphate (R13199, EC 5.3.1.9). Catalysed by glucose-6-phosphate isomerase: pgi (LEGAS_1623).
  UDP-L-arabinose <=> UDP-L-arabinofuranose (R09009, EC 5.4.99.9). Catalysed by UDP-galactopyranose mutase: glf.
  D-Fructose => D-Fructose 6-phosphate. ATP + D-Fructose <=> ADP + D-Fructose 6-phosphate (R00760, EC 2.7.1.4). Catalysed by fructokinase: fruK (LEGAS_1448).

## Modules complete in this genome
  UDP-Glc biosynthesis, Glc => UDP-Glc (M00549)
  UDP-Gal biosynthesis, Gal => UDP-Gal (M00554)
  UDP-GlcNAc biosynthesis, prokaryotes, Fru-6P => UDP-GlcNAc (M00909)
  UDP-MurNAc biosynthesis, Fru-6P => UDP-MurNAc (M00995)
  UDP-Galf biosynthesis, UDP-Glc => UDP-Galf (M01004)
